# Metabolic pathways - Drosophila hydei (part 8 of 9)
KEGG pathway dhe01100
Organism: Drosophila hydei (Eukaryotes > Animals > Insects > Diptera)
The steps and any description are KEGG's general ones. This genome's genes are matched to them by orthology.

[Further reactions]
  L-Metanephrine <=> 3-Methoxy-4-hydroxyphenylglycolaldehyde. L-Metanephrine + H2O + Oxygen <=> 3-Methoxy-4-hydroxyphenylglycolaldehyde + Hydrogen peroxide + Methylamine (R04894, EC 1.4.3.4). Catalysed by monoamine oxidase: shps.
  3,4-Dihydroxymandelaldehyde <=> 3,4-Dihydroxyphenylethyleneglycol. 3,4-Dihydroxyphenylethyleneglycol + NAD+ <=> 3,4-Dihydroxymandelaldehyde + NADH + H+ (R04880, EC 1.1.1.1). Catalysed by alcohol dehydrogenase: 111603879, 115482919, 115482934; S-(hydroxymethyl)glutathione dehydrogenase / alcohol dehydrogenase: Fdh.
  L-Normetanephrine <=> 3-Methoxy-4-hydroxyphenylglycolaldehyde. L-Normetanephrine + H2O + Oxygen <=> 3-Methoxy-4-hydroxyphenylglycolaldehyde + Ammonia + Hydrogen peroxide (R04893, EC 1.4.3.4). Catalysed by monoamine oxidase: shps.
  L-Glutamate 5-semialdehyde <=> L-Glutamate. L-Glutamate 5-semialdehyde + NAD+ + H2O <=> L-Glutamate + NADH + H+ (R00245, EC 1.2.1.88). Catalysed by 1-pyrroline-5-carboxylate dehydrogenase: P5CDh1, P5CDh2.
  3'-Phosphoadenylyl sulfate <=> Adenylyl sulfate. 3'-Phosphoadenylyl sulfate + H2O <=> Adenylyl sulfate + Orthophosphate (R00508, EC 3.1.3.7). Catalysed by 3'(2'), 5'-bisphosphate nucleotidase: 111594819; Golgi-resident PAP phosphatase: 111596785.
  D-Galactose <=> Galactitol. D-Galactose + NADH + H+ <=> Galactitol + NAD+ (R01093, EC 1.1.1.21). Catalysed by aldehyde reductase: Akr1B, 111592790, 111595047, 111596846, 111601469.
  D-Galactose <=> Galactitol. D-Galactose + NADPH + H+ <=> Galactitol + NADP+ (R01095, EC 1.1.1.21). Catalysed by aldehyde reductase: Akr1B, 111592790, 111595047, 111596846, 111601469.
  Lactose <=> alpha-D-Glucose + D-Galactose. Lactose + H2O <=> alpha-D-Glucose + D-Galactose (R01678, EC 3.2.1.23). Catalysed by beta-galactosidase: 111592028, 111602208.
  1-Alkyl-2-acylglycerol <=> 1-Alkyl-2-acylglycerophosphoethanolamine. CDP-ethanolamine + 1-Alkyl-2-acylglycerol <=> CMP + 1-Alkyl-2-acylglycerophosphoethanolamine (R06364, EC 2.7.8.1). Catalysed by ethanolaminephosphotransferase: 111592916, 111594110; choline/ethanolamine phosphotransferase: bbc.
  sn-Glycerol 3-phosphate <=> Glycerone phosphate. sn-Glycerol 3-phosphate + NAD+ <=> Glycerone phosphate + NADH + H+ (R00842, EC 1.1.1.8). Catalysed by glycerol-3-phosphate dehydrogenase (NAD+): Gpdh2 (111593373), Gpdh1 (111602242).
  sn-Glycerol 3-phosphate <=> Glycerol. ATP + Glycerol <=> ADP + sn-Glycerol 3-phosphate (R00847, EC 2.7.1.30). Catalysed by glycerol kinase: 111595436, Gk2 (111596973), Gk1 (111600511).
  sn-Glycerol 3-phosphate <=> Glycerone phosphate. sn-Glycerol 3-phosphate + FAD <=> Glycerone phosphate + FADH2 (R00848, EC 1.1.5.3). Catalysed by glycerol-3-phosphate dehydrogenase: 111593721, Gpo1 (111595619), Gpo3 (111600361).
  Acylglycerone phosphate <=> O-Alkylglycerone phosphate. Acylglycerone phosphate + Long-chain alcohol <=> O-Alkylglycerone phosphate + Long-chain acid anion (R04311, EC 2.5.1.26). Catalysed by alkyldihydroxyacetonephosphate synthase: Agps (111602559).
  1-Alkyl-2-acetyl-sn-glycerol <=> 2-Acetyl-1-alkyl-sn-glycero-3-phosphocholine. CDP-choline + 1-Alkyl-2-acetyl-sn-glycerol <=> CMP + 2-Acetyl-1-alkyl-sn-glycero-3-phosphocholine (R04321, EC 2.7.8.2). Catalysed by choline/ethanolamine phosphotransferase: bbc.
  2-Acetyl-1-alkyl-sn-glycero-3-phosphocholine <=> 1-Organyl-2-lyso-sn-glycero-3-phosphocholine. Acetyl-CoA + 1-Organyl-2-lyso-sn-glycero-3-phosphocholine <=> CoA + 2-Acetyl-1-alkyl-sn-glycero-3-phosphocholine (R03437, EC 2.3.1.67). Catalysed by lysophosphatidylcholine acyltransferase / lyso-PAF acetyltransferase: LPCAT (111592358).
  1-Organyl-2-lyso-sn-glycero-3-phosphocholine <=> 1-Radyl-2-acyl-sn-glycero-3-phosphocholine. Acyl-CoA + 1-Organyl-2-lyso-sn-glycero-3-phosphocholine <=> CoA + 1-Radyl-2-acyl-sn-glycero-3-phosphocholine (R03438, EC 2.3.1.23). Catalysed by lysophosphatidylcholine acyltransferase / lyso-PAF acetyltransferase: LPCAT.
  1-Organyl-2-lyso-sn-glycero-3-phosphocholine <=> 1-Radyl-2-acyl-sn-glycero-3-phosphocholine. 1-Radyl-2-acyl-sn-glycero-3-phosphocholine + H2O <=> 1-Organyl-2-lyso-sn-glycero-3-phosphocholine + Carboxylate (R07387, EC 3.1.1.4). Catalysed by secretory phospholipase A2: GIIIspla2, 111595241, GXIVsPLA2, sPLA2, 111597007, 111604043; calcium-independent phospholipase A2: iPLA2-VIA.
  2-Acetyl-1-alkyl-sn-glycero-3-phosphocholine <=> 1-Organyl-2-lyso-sn-glycero-3-phosphocholine. 2-Acetyl-1-alkyl-sn-glycero-3-phosphocholine + H2O <=> 1-Organyl-2-lyso-sn-glycero-3-phosphocholine + Acetate (R04452, EC 3.1.1.47). Catalysed by platelet-activating factor acetylhydrolase IB subunit alpha: Lis-1 (111597938); platelet-activating factor acetylhydrolase IB subunit beta/gamma: Paf-AHalpha (111595967).
  1,2-Diacyl-sn-glycerol <=> Phosphatidate. ATP + 1,2-Diacyl-sn-glycerol <=> ADP + Phosphatidate (R02240, EC 2.7.1.107). Catalysed by diacylglycerol kinase (ATP): 111593173, Dgk (111599899), 111602734, 111602797, 111603125.
  N-Acetyl-D-glucosamine 6-phosphate <=> D-Glucosamine 6-phosphate. N-Acetyl-D-glucosamine 6-phosphate + H2O <=> D-Glucosamine 6-phosphate + Acetate (R02059, EC 3.5.1.25). Catalysed by N-acetylglucosamine-6-phosphate deacetylase: 111593414.
  cis-4-Hydroxy-D-proline <=> 1-Pyrroline-4-hydroxy-2-carboxylate. cis-4-Hydroxy-D-proline + Oxygen <=> 1-Pyrroline-4-hydroxy-2-carboxylate + Hydrogen peroxide (R04221, EC 1.4.3.3). Catalysed by D-amino-acid oxidase: Daao2.
  3-(Methylthio)propanoate <=> 1,2-Dihydroxy-5-(methylthio)pent-1-en-3-one. 1,2-Dihydroxy-5-(methylthio)pent-1-en-3-one + Oxygen <=> 3-(Methylthio)propanoate + Formate + CO (R07363, EC 1.13.11.53). Catalysed by 1,2-dihydroxy-3-keto-5-methylthiopentene dioxygenase: Adi1.
  Phytic acid <=> 1-Diphosinositol pentakisphosphate. ATP + Phytic acid <=> ADP + 1-Diphosinositol pentakisphosphate (R05799, EC 2.7.4.24). Catalysed by inositol-hexakisphosphate/diphosphoinositol-pentakisphosphate 1-kinase: l(1)G0196 (111597433).
  1-Diphosinositol pentakisphosphate <=> 1D-myo-Inositol 1,5-bis(diphosphate) 2,3,4,6-tetrakisphosphate. ATP + 1-Diphosinositol pentakisphosphate <=> ADP + 1D-myo-Inositol 1,5-bis(diphosphate) 2,3,4,6-tetrakisphosphate (R10548, EC 2.7.4.21). Catalysed by inositol-hexakisphosphate 5-kinase: Ip6k (111594201).
  Phytic acid <=> 5-PP-InsP5. ATP + Phytic acid <=> ADP + 5-PP-InsP5 (R09087, EC 2.7.4.21). Catalysed by inositol-hexakisphosphate 5-kinase: Ip6k.
  5-PP-InsP5 <=> 1D-myo-Inositol 1,5-bis(diphosphate) 2,3,4,6-tetrakisphosphate. ATP + 5-PP-InsP5 <=> ADP + 1D-myo-Inositol 1,5-bis(diphosphate) 2,3,4,6-tetrakisphosphate (R08964, EC 2.7.4.24). Catalysed by inositol-hexakisphosphate/diphosphoinositol-pentakisphosphate 1-kinase: l(1)G0196.
  1-Acylglycerol <=> 1-Acyl-sn-glycerol 3-phosphate. ATP + 1-Acylglycerol <=> ADP + 1-Acyl-sn-glycerol 3-phosphate (R02757, EC 2.7.1.94). Catalysed by acylglycerol kinase: Mulk (111603997).
  1-Acylglycerol <=> 1,2-Diacyl-sn-glycerol. Acyl-CoA + 1-Acylglycerol <=> CoA + 1,2-Diacyl-sn-glycerol (R03755, EC 2.3.1.22). Catalysed by 2-acylglycerol O-acyltransferase 2: 111595315.
  1-Acylglycerol <=> 1,2-Diacyl-sn-glycerol. 2,3-Dehydroacyl-CoA + 1-Acylglycerol <=> CoA + 1,2-Diacyl-sn-glycerol (R03756, EC 2.3.1.22). Catalysed by 2-acylglycerol O-acyltransferase 2: 111595315.
  Globotriaosylceramide <=> Globoside. H2O + Globoside <=> N-Acetyl-D-galactosamine + Globotriaosylceramide (R05963, EC 3.2.1.52). Catalysed by hexosaminidase: Hexo1, Hexo2.
  Globoside <=> IV4-alpha-Gal-Gb4Cer. UDP-D-galactose + Globoside <=> UDP + IV4-alpha-Gal-Gb4Cer (R11376, EC 2.4.1.228). Catalysed by lactosylceramide 4-alpha-galactosyltransferase: 111603754, 111603769, 111605531, 111605535, 115483235.
  NORint <=> NOR2 antigen. UDP-D-galactose + NORint <=> UDP + NOR2 antigen (R11377, EC 2.4.1.228). Catalysed by lactosylceramide 4-alpha-galactosyltransferase: 111603754, 111603769, 111605531, 111605535, 115483235.
  GM2 <=> GM1. GM1 + H2O <=> GM2 + D-Galactose (R06010, EC 3.2.1.23). Catalysed by beta-galactosidase: 111592028, 111602208.
  GM3 <=> GM2. GM2 + H2O <=> GM3 + N-Acetyl-D-galactosamine (R06004, EC 3.2.1.52). Catalysed by hexosaminidase: Hexo1, Hexo2.
  Phosphatidylethanolamine <=> Phosphatidate. Phosphatidylethanolamine + H2O <=> Ethanolamine + Phosphatidate (R02051, EC 3.1.4.4). Catalysed by phospholipase D1/2: Pld; phospholipase D3/4: Pld3, 111599209.
  CDP-diacylglycerol <=> Phosphatidylglycerophosphate. CDP-diacylglycerol + sn-Glycerol 3-phosphate <=> CMP + Phosphatidylglycerophosphate (R01801, EC 2.7.8.5). Catalysed by CDP-diacylglycerol---glycerol-3-phosphate 3-phosphatidyltransferase: PGS1 (111596185).
  CDP-diacylglycerol + Phosphatidylglycerol <=> Cardiolipin. Phosphatidylglycerol + CDP-diacylglycerol <=> Cardiolipin + CMP (R02030, EC 2.7.8.41). Catalysed by cardiolipin synthase (CMP-forming): CLS (111596680).
  D-Glucose 6-phosphate <=> D-Glucose. ATP + D-Glucose <=> ADP + D-Glucose 6-phosphate (R00299, EC 2.7.1.1). Catalysed by hexokinase: Hex-A, 111600255, 111600284, 111600285, 111600286, 111600287, 111600883, 115482804.
  D-Glucose 6-phosphate <=> D-Glucose. D-Glucose 6-phosphate + H2O <=> D-Glucose + Orthophosphate (R00303, EC 3.1.3.9). Catalysed by glucose-6-phosphatase: G6P.
  D-Glucose 6-phosphate <=> D-Fructose 6-phosphate (R00771, EC 5.3.1.9). Catalysed by glucose-6-phosphate isomerase: Pgi.
  D-Glucose 6-phosphate <=> 1D-myo-Inositol 3-phosphate (R07324, EC 5.5.1.4). Catalysed by myo-inositol-1-phosphate synthase: Inos (111597023).
  D-Ornithine <=> 5-Amino-2-oxopentanoic acid. D-Ornithine + H2O + Oxygen <=> 5-Amino-2-oxopentanoic acid + Ammonia + Hydrogen peroxide (R02457, EC 1.4.3.3). Catalysed by D-amino-acid oxidase: Daao2.
  Lactosylceramide <=> Glucosylceramide. Lactosylceramide + H2O <=> Glucosylceramide + D-Galactose (R03355, EC 3.2.1.23). Catalysed by beta-galactosidase: 111592028, 111602208.
  Lactosylceramide sulfate <=> Gangliotriaosylceramide-II3 sulfate. Gangliotriaosylceramide-II3 sulfate + H2O <=> Lactosylceramide sulfate + N-Acetyl-D-galactosamine (R12963, EC 3.2.1.52). Catalysed by hexosaminidase: Hexo1, Hexo2.
  Glutathione <=> Cys-Gly. Glutathione + H2O <=> Cys-Gly + L-Glutamate (R00494, EC 3.4.19.13). Catalysed by gamma-glutamyltranspeptidase / glutathione hydrolase / leukotriene-C4 hydrolase: 111596736, 111598326, 111600192, 111603112.
  Cys-Gly <=> Glycine + L-Cysteine. Cys-Gly + H2O <=> L-Cysteine + Glycine (R00899, EC 3.4.11.1, 3.4.11.2). Catalysed by leucyl aminopeptidase: Dip-B (111594519); aminopeptidase N: 111594516, 111594871, 111595233, 111599036, 111601382, superdeath (111601450), 111602046, 111605455; cytosol aminopeptidase: 111594123, 111595469, 111595525, 111596622, 111605166, 111605167.
  Glutathione <=> (5-L-Glutamyl)-L-amino acid. Glutathione + L-Amino acid <=> Cys-Gly + (5-L-Glutamyl)-L-amino acid (R01262, EC 2.3.2.2). Catalysed by gamma-glutamyltranspeptidase / glutathione hydrolase / leukotriene-C4 hydrolase: 111596736, 111598326, 111600192, 111603112.
  (5-L-Glutamyl)-L-amino acid <=> 5-Oxoproline. (5-L-Glutamyl)-L-amino acid <=> 5-Oxoproline + L-Amino acid (R03749, EC 4.3.2.9). Catalysed by gamma-glutamylcyclotransferase: 111599245, 111599248.
  Glutathione <=> R-S-Glutathione. RX + Glutathione <=> Halide + R-S-Glutathione (R03522, EC 2.5.1.18). Catalysed by glutathione S-transferase: 111592121, 111592826, GstT3 (111593037), GstE12 (111593788), GstE13 (111593830), GstE14 (111593859), 111598121, 111598122, 111598586, 111598594, 111598628, GstD11 (111598877), 111598885, GstD9 (111599021), 111599037, Mgstl (111600183), GstO2 (111601723), GstO3 (111601725), GstE9 (111602225), 111602248, 111602254, 111602266, GstE10 (111602273), GstE11 (111602368), GstT4 (111603371), gfzf (111603579), 111605012; prostaglandin-H2 D-isomerase / glutathione transferase: GstS1 (111595404).
  R-S-Glutathione <=> R-S-Cysteinylglycine. R-S-Glutathione + H2O <=> R-S-Cysteinylglycine + L-Glutamate (R03916, EC 2.3.2.2). Catalysed by gamma-glutamyltranspeptidase / glutathione hydrolase / leukotriene-C4 hydrolase: 111596736, 111598326, 111600192, 111603112.
  R-S-Cysteinylglycine <=> S-Substituted L-cysteine. R-S-Cysteinylglycine + H2O <=> S-Substituted L-cysteine + Glycine (R04951, EC 3.4.11.1, 3.4.11.2). Catalysed by leucyl aminopeptidase: Dip-B; aminopeptidase N: 111594516, 111594871, 111595233, 111599036, 111601382, superdeath, 111602046, 111605455; cytosol aminopeptidase: 111594123, 111595469, 111595525, 111596622, 111605166, 111605167.
  Glutathione <=> 5-Oxoproline + Cys-Gly. Glutathione <=> Cys-Gly + 5-Oxoproline (R11861, EC 4.3.2.7). Catalysed by glutathione-specific gamma-glutamylcyclotransferase: 111593068, 111601477.
  Glutathione disulfide <=> Glutathione. Hydrogen peroxide + 2 Glutathione <=> Glutathione disulfide + 2 H2O (R00274, EC 1.11.1.9). Catalysed by glutathione peroxidase: Gtpx (111595301).
  Glutathione disulfide <=> Glutathione. Pyrimidodiazepine + Glutathione disulfide + H2O <=> 6-Pyruvoyltetrahydropterin + 2 Glutathione (R03984, EC 1.5.4.1). Catalysed by pyrimidodiazepine synthase: 111601724.
  Glutathione disulfide <=> Glutathione. 2 Glutathione + ROOH <=> Glutathione disulfide + H2O + ROH (R12578, EC 1.11.1.27). Catalysed by peroxiredoxin 6: Prx6a.
  Paragloboside <=> IV4Gala-nLc4-Cer. UDP-D-galactose + Paragloboside <=> UDP + IV4Gala-nLc4-Cer (R11375, EC 2.4.1.228). Catalysed by lactosylceramide 4-alpha-galactosyltransferase: 111603754, 111603769, 111605531, 111605535, 115483235.
  Peptide <=> L-Proline. Peptide + H2O <=> L-Proline + Peptide (R00135, EC 3.4.11.5). Catalysed by cytosol aminopeptidase: 111594123, 111595469, 111595525, 111596622, 111605166, 111605167.
  Pyridoxal <=> Pyridoxal phosphate. Pyridoxal phosphate + H2O <=> Pyridoxal + Orthophosphate (R00173, EC 3.1.3.74). Catalysed by pyridoxal phosphate phosphatase PHOSPHO2: 111598135, 111598187.
  L-Asparagine <=> L-Aspartate. L-Asparagine + H2O <=> L-Aspartate + Ammonia (R00485, EC 3.5.1.1). Catalysed by L-asparaginase / beta-aspartyl-peptidase: 111601914, 111603888.
  L-Asparagine <=> L-Aspartate. ATP + L-Aspartate + L-Glutamine + H2O <=> AMP + Diphosphate + L-Asparagine + L-Glutamate (R00578, EC 6.3.5.4). Catalysed by asparagine synthase (glutamine-hydrolysing): 111594368, 111594386, 115483741, 115483759.
  IDP <=> IMP. IDP + H2O <=> IMP + Orthophosphate (R00961, EC 3.6.1.6). Catalysed by ectonucleoside triphosphate diphosphohydrolase 5/6: NTPase; soluble calcium-activated nucleotidase 1: 111604562, 115482801.
  ITP <=> IMP. ITP + H2O <=> IMP + Diphosphate (R00720, EC 3.6.1.66). Catalysed by XTP/dITP diphosphohydrolase: 111599453.
  ITP <=> IDP. ATP + IDP <=> ADP + ITP (R00722, EC 2.7.4.6). Catalysed by nucleoside-diphosphate kinase: nmdyn-D7, awd, 111601974, nmdyn-D6.
  Ethanol <=> Acetaldehyde. Ethanol + NADP+ <=> Acetaldehyde + NADPH + H+ (R00746, EC 1.1.1.2). Catalysed by alcohol dehydrogenase (NADP+): 111594614.
  Ethanol <=> Acetaldehyde. Ethanol + NAD+ <=> Acetaldehyde + NADH + H+ (R00754, EC 1.1.1.1). Catalysed by alcohol dehydrogenase: 111603879, 115482919, 115482934; S-(hydroxymethyl)glutathione dehydrogenase / alcohol dehydrogenase: Fdh.
  D-Sorbitol <=> D-Fructose. D-Sorbitol + NAD+ <=> D-Fructose + NADH + H+ (R00875, EC 1.1.1.14). Catalysed by L-iditol 2-dehydrogenase: 111603006.
  P1,P4-Bis(5'-uridyl) tetraphosphate <=> UTP. P1,P4-Bis(5'-uridyl) tetraphosphate + H2O <=> UTP + UMP (R00969, EC 3.6.1.17). Catalysed by bis(5'-nucleosidyl)-tetraphosphatase: Apf.
  Dolichyl phosphate D-mannose <=> GDP-mannose + Dolichyl phosphate. GDP-mannose + Dolichyl phosphate <=> GDP + Dolichyl phosphate D-mannose (R01009, EC 2.4.1.83). Catalysed by dolichol-phosphate mannosyltransferase: Dpm1 (111594100); dolichol phosphate-mannose biosynthesis regulatory protein: Dpm2; dolichol-phosphate mannosyltransferase subunit 3: Dpm3 (111605546).
  D-Ribose <=> D-Ribose 5-phosphate. ATP + D-Ribose <=> ADP + D-Ribose 5-phosphate (R01051, EC 2.7.1.15). Catalysed by ribokinase: 111593432, 111594237.
  ADP-ribose <=> D-Ribose 5-phosphate. ADP-ribose + H2O <=> AMP + D-Ribose 5-phosphate (R01054, EC 3.6.1.13). Catalysed by ADP-ribose diphosphatase: 111592436.
  Histamine <=> L-Histidine. L-Histidine <=> Histamine + CO2 (R01167, EC 4.1.1.22). Catalysed by histidine decarboxylase: 111592082, Hdc (115483389).
  P1,P4-Bis(5'-guanosyl) tetraphosphate <=> GTP. P1,P4-Bis(5'-guanosyl) tetraphosphate + H2O <=> GTP + GMP (R01232, EC 3.6.1.17). Catalysed by bis(5'-nucleosidyl)-tetraphosphatase: Apf.
  2-Oxosuccinamate <=> Oxaloacetate. 2-Oxosuccinamate + H2O <=> Oxaloacetate + Ammonia (R00348, EC 3.5.1.3). Catalysed by omega-amidase: 111595711, 111595720, 111602607.
  Acyl-[acyl-carrier protein] <=> trans-2,3-Dehydroacyl-[acyl-carrier protein]. Acyl-[acyl-carrier protein] + NADP+ <=> trans-2,3-Dehydroacyl-[acyl-carrier protein] + NADPH + H+ (R01404, EC 1.3.1.-). Catalysed by fatty acid synthase, animal type: FASN3, FASN2, FASN1; mitochondrial enoyl-[acyl-carrier protein] reductase / trans-2-enoyl-CoA reductase: 111595572.
  D-Xylose <=> D-Xylonolactone. D-Xylose + NADP+ <=> D-Xylonolactone + NADPH + H+ (R01430, EC 1.1.1.179). Catalysed by dihydrodiol dehydrogenase / D-xylose 1-dehydrogenase (NADP): 111595497, 111595504, 111601181.
  D-Xylose <=> Xylitol. Xylitol + NADP+ <=> D-Xylose + NADPH + H+ (R01431, EC 1.1.1.21). Catalysed by aldehyde reductase: Akr1B, 111592790, 111595047, 111596846, 111601469.
  Deoxycytidine <=> dCMP. dCMP + H2O <=> Deoxycytidine + Orthophosphate (R01664, EC 3.1.3.5). Catalysed by 5'-nucleotidase: 111599274, Nt5b; 5'-nucleotidase: 111600535, 111600539, 111600548, 111600550, 111600586, 111600588.
  Deoxycytidine <=> dCMP. ATP + Deoxycytidine <=> ADP + dCMP (R01666, EC 2.7.1.145). Catalysed by deoxynucleoside kinase: 111602690.
  Pyridoxal <=> Pyridoxamine. Pyridoxamine + H2O + Oxygen <=> Pyridoxal + Ammonia + Hydrogen peroxide (R01710, EC 1.4.3.5). Catalysed by pyridoxamine 5'-phosphate oxidase: 111602714, sgll.
  Pyridoxal <=> Pyridoxine. Pyridoxine + Oxygen <=> Pyridoxal + Hydrogen peroxide (R01711, EC 1.4.3.5). Catalysed by pyridoxamine 5'-phosphate oxidase: 111602714, sgll.
  (R)-S-Lactoylglutathione <=> (R)-Lactate. (R)-S-Lactoylglutathione + H2O <=> Glutathione + (R)-Lactate (R01736, EC 3.1.2.6). Catalysed by hydroxyacylglutathione hydrolase: tzn (111605701).
  D-Sorbitol <=> alpha-D-Glucose. D-Sorbitol + NADP+ <=> alpha-D-Glucose + NADPH + H+ (R01787, EC 1.1.1.21). Catalysed by aldehyde reductase: Akr1B, 111592790, 111595047, 111596846, 111601469.
  D-Glucosamine <=> D-Glucosamine 6-phosphate. ATP + D-Glucosamine <=> ADP + D-Glucosamine 6-phosphate (R01961, EC 2.7.1.1). Catalysed by hexokinase: Hex-A, 111600255, 111600284, 111600285, 111600286, 111600287, 111600883, 115482804.
  Imidazole-4-acetaldehyde <=> Imidazole-4-acetate. Imidazole-4-acetaldehyde + NAD+ + H2O <=> Imidazole-4-acetate + NADH + H+ (R04065, EC 1.2.1.3). Catalysed by aldehyde dehydrogenase (NAD+): 111597763, Aldh, 111605487; aldehyde dehydrogenase family 7 member A1: Aldh7A1.
  N-Methylhistamine <=> Methylimidazole acetaldehyde. N-Methylhistamine + H2O + Oxygen <=> Methylimidazole acetaldehyde + Ammonia + Hydrogen peroxide (R04674, EC 1.4.3.4). Catalysed by monoamine oxidase: shps.
  5alpha-Pregnane-3,20-dione <=> Progesterone. 5alpha-Pregnane-3,20-dione + NADP+ <=> Progesterone + NADPH + H+ (R02208, EC 1.3.1.22). Catalysed by 3-oxo-5-alpha-steroid 4-dehydrogenase 3 / polyprenol reductase: 111596226.
  Arachidonate <=> Phosphatidylcholine. Phosphatidylcholine + H2O <=> 1-Acyl-sn-glycero-3-phosphocholine + Arachidonate (R01317, EC 3.1.1.4). Catalysed by secretory phospholipase A2: GIIIspla2, 111595241, GXIVsPLA2, sPLA2, 111597007, 111604043; calcium-independent phospholipase A2: iPLA2-VIA.
  Prostaglandin D2 <=> Prostaglandin H2. Prostaglandin H2 <=> Prostaglandin D2 (R02266, EC 5.3.99.2). Catalysed by prostaglandin-H2 D-isomerase / glutathione transferase: GstS1.
  Nicotinamide-beta-riboside <=> Nicotinamide. Nicotinamide-beta-riboside + Orthophosphate <=> Nicotinamide + alpha-D-Ribose 1-phosphate (R02294, EC 2.4.2.1). Catalysed by purine-nucleoside phosphorylase: 111597783, 111599905.
  Nicotinamide-beta-riboside <=> Nicotinamide D-ribonucleotide. Nicotinamide D-ribonucleotide + H2O <=> Nicotinamide-beta-riboside + Orthophosphate (R02323, EC 3.1.3.5). Catalysed by 5'-nucleotidase: 111599274, Nt5b; 5'-nucleotidase: 111600535, 111600539, 111600548, 111600550, 111600586, 111600588.
  Nicotinamide D-ribonucleotide <=> NAD+. ATP + Nicotinamide D-ribonucleotide <=> Diphosphate + NAD+ (R00137, EC 2.7.7.1, 2.7.7.18). Catalysed by nicotinamide mononucleotide adenylyltransferase: Nmnat.
  Bilirubin <=> Bilirubin beta-diglucuronide. 2 UDP-glucuronate + Bilirubin <=> 2 UDP + Bilirubin beta-diglucuronide (R02389, EC 2.4.1.17). Catalysed by glucuronosyltransferase: Ugt307A1, Ugt316A1, 111593242, Ugt317A1, Ugt301D1, Ugt305A1, 111597530, Ugt303A1, Ugt35A1, Ugt304A1, Ugt35C1, Ugt36A1, 111602201, 111602303, 111602462, Ugt37C2, Ugt49C1, 111604098, 111605563, 111605585, 115483450, 115483459.
  Bilirubin <=> Biliverdin. Bilirubin + NAD+ <=> Biliverdin + NADH + H+ (R02391, EC 1.3.1.24). Catalysed by biliverdin reductase / flavin reductase: 111602756.
  Bilirubin <=> Biliverdin. Bilirubin + NADP+ <=> Biliverdin + NADPH + H+ (R02393, EC 1.3.1.24). Catalysed by biliverdin reductase / flavin reductase: 111602756.
  Cysteamine <=> Hypotaurine. Cysteamine + Oxygen <=> Hypotaurine (R02467, EC 1.13.11.19). Catalysed by cysteamine dioxygenase: 111601734.
  Deoxycytidine <=> Deoxyuridine. Deoxycytidine + H2O <=> Deoxyuridine + Ammonia (R02485, EC 3.5.4.5). Catalysed by cytidine deaminase: 111601877, 111601941, 111601943.
  Deoxyuridine <=> dUMP. ATP + Deoxyuridine <=> ADP + dUMP (R02099, EC 2.7.1.145). Catalysed by deoxynucleoside kinase: 111602690.
  Deoxyuridine <=> dUMP. dUMP + H2O <=> Deoxyuridine + Orthophosphate (R02102, EC 3.1.3.5). Catalysed by 5'-nucleotidase: 111599274, Nt5b; 5'-nucleotidase: 111600535, 111600539, 111600548, 111600550, 111600586, 111600588.
  Deoxyuridine <=> Uracil. Deoxyuridine + Orthophosphate <=> Uracil + 2-Deoxy-D-ribose 1-phosphate (R02484, EC 2.4.2.3, 2.4.2.1). Catalysed by uridine phosphorylase: 111596173, 111596174, 111596181; purine-nucleoside phosphorylase: 111597783, 111599905.
  Cinnamoyl-CoA <=> trans-Cinnamate. ATP + trans-Cinnamate + CoA <=> AMP + Diphosphate + Cinnamoyl-CoA (R02255, EC 6.2.1.12). Catalysed by 4-coumarate--CoA ligase: pdgy, 111592528, 111592898, 111593562, 111594331, 111596499, 111602576, 111604977, 115483193.
  (R)-Lactaldehyde <=> Methylglyoxal. (R)-Lactaldehyde + NAD+ <=> Methylglyoxal + NADH + H+ (R02527, EC 1.1.1.79). Catalysed by glyoxylate/hydroxypyruvate reductase: 111596068, 111596101, 111598593.
  (R)-S-Lactoylglutathione <=> Methylglyoxal. (R)-S-Lactoylglutathione <=> Glutathione + Methylglyoxal (R02530, EC 4.4.1.5). Catalysed by lactoylglutathione lyase: Glo1 (111597046).
  Prostaglandin E2 <=> Prostaglandin H2. Prostaglandin H2 <=> Prostaglandin E2 (R02265, EC 5.3.99.3). Catalysed by microsomal prostaglandin-E synthase 2: Su(P) (111592432); cytosolic prostaglandin-E synthase: p23 (111593316).
  N-Trimethyl-2-aminoethylphosphonate <=> CMP-N-trimethyl-2-aminoethylphosphonate. CTP + N-Trimethyl-2-aminoethylphosphonate <=> Diphosphate + CMP-N-trimethyl-2-aminoethylphosphonate (R02590, EC 2.7.7.15). Catalysed by choline-phosphate cytidylyltransferase: Pcyt2.
  CMP-N-trimethyl-2-aminoethylphosphonate <=> Diacylglyceryl-N-trimethyl-2-aminoethylphosphonate. CMP-N-trimethyl-2-aminoethylphosphonate + 1,2-Diacyl-sn-glycerol <=> CMP + Diacylglyceryl-N-trimethyl-2-aminoethylphosphonate (R04922, EC 2.7.8.2). Catalysed by choline/ethanolamine phosphotransferase: bbc.
  beta-D-Fructose 6-phosphate <=> alpha-D-Glucose 6-phosphate. alpha-D-Glucose 6-phosphate <=> beta-D-Fructose 6-phosphate (R02740, EC 5.3.1.9). Catalysed by glucose-6-phosphate isomerase: Pgi.
  2-Deoxy-D-ribose 1-phosphate <=> 2-Deoxy-D-ribose 5-phosphate (R02749, EC 5.4.2.7). Catalysed by phosphoglucomutase / phosphopentomutase: 111600540.
  2-Deoxy-D-ribose 5-phosphate <=> D-Glyceraldehyde 3-phosphate. 2-Deoxy-D-ribose 5-phosphate <=> D-Glyceraldehyde 3-phosphate + Acetaldehyde (R01066, EC 4.1.2.4). Catalysed by deoxyribose-phosphate aldolase: Dera (111593565), 111603829.
  2-Deoxy-D-ribose 5-phosphate <=> Deoxyribose. 2-Deoxy-D-ribose 5-phosphate + ADP <=> Deoxyribose + ATP (R02750, EC 2.7.1.15). Catalysed by ribokinase: 111593432, 111594237.
  P1,P4-Bis(5'-xanthosyl) tetraphosphate <=> XTP. P1,P4-Bis(5'-xanthosyl) tetraphosphate + H2O <=> XTP + Xanthosine 5'-phosphate (R02805, EC 3.6.1.17). Catalysed by bis(5'-nucleosidyl)-tetraphosphatase: Apf.
  XTP <=> Xanthosine 5'-phosphate. XTP + H2O <=> Xanthosine 5'-phosphate + Diphosphate (R02720, EC 3.6.1.66). Catalysed by XTP/dITP diphosphohydrolase: 111599453.
  5-Hydroxyindoleacetaldehyde <=> Serotonin. Serotonin + H2O + Oxygen <=> 5-Hydroxyindoleacetaldehyde + Ammonia + Hydrogen peroxide (R02908, EC 1.4.3.4). Catalysed by monoamine oxidase: shps.
  Pantetheine <=> Pantetheine 4'-phosphate. ATP + Pantetheine <=> ADP + Pantetheine 4'-phosphate (R02971, EC 2.7.1.33). Catalysed by type II pantothenate kinase: fbl, 111599302.
  Leukotriene B4 <=> Leukotriene A4. Leukotriene A4 + H2O <=> Leukotriene B4 (R03057, EC 3.3.2.6). Catalysed by leukotriene-A4 hydrolase: 111601925.
  3-Mercaptolactate <=> Mercaptopyruvate. 3-Mercaptolactate + NAD+ <=> Mercaptopyruvate + NADH + H+ (R03104, EC 1.1.1.27). Catalysed by L-lactate dehydrogenase: 111592299.
  4-Trimethylammoniobutanal <=> 4-Trimethylammoniobutanoate. 4-Trimethylammoniobutanal + NAD+ + H2O <=> 4-Trimethylammoniobutanoate + NADH + H+ (R03283, EC 1.2.1.3). Catalysed by aldehyde dehydrogenase (NAD+): 111597763, Aldh, 111605487; aldehyde dehydrogenase family 7 member A1: Aldh7A1.
  4-Trimethylammoniobutanoate <=> Carnitine. 4-Trimethylammoniobutanoate + 2-Oxoglutarate + Oxygen <=> Carnitine + Succinate + CO2 (R02397, EC 1.14.11.1). Catalysed by gamma-butyrobetaine dioxygenase: 111595753, 111600219, 111601890.
  Pseudouridine <=> Pseudouridine 5'-phosphate. ATP + Pseudouridine <=> ADP + Pseudouridine 5'-phosphate (R03315, EC 2.7.1.83). Catalysed by pseudouridylate synthase / pseudouridine kinase: 111599213.
  Protein lysine <=> Procollagen 5-hydroxy-L-lysine. Protein lysine + 2-Oxoglutarate + Oxygen <=> Procollagen 5-hydroxy-L-lysine + Succinate + CO2 (R03376, EC 1.14.11.4). Catalysed by procollagen-lysine,2-oxoglutarate 5-dioxygenase, invertebrate: Plod (111593137).
  Procollagen 5-hydroxy-L-lysine <=> 5-(D-Galactosyloxy)-L-lysine-procollagen. UDP-alpha-D-galactose + Procollagen 5-hydroxy-L-lysine <=> UDP + 5-(D-Galactosyloxy)-L-lysine-procollagen (R03380, EC 2.4.1.50). Catalysed by collagen beta-1,O-galactosyltransferase: 111599197.
  L-Hydroxylysine <=> 5-Phosphooxy-L-lysine. GTP + L-Hydroxylysine <=> GDP + 5-Phosphooxy-L-lysine (R03378, EC 2.7.1.81). Catalysed by hydroxylysine kinase: 111595790.
  1-(1-Alkenyl)-sn-glycero-3-phosphoethanolamine <=> sn-Glycero-3-phosphoethanolamine. 1-(1-Alkenyl)-sn-glycero-3-phosphoethanolamine + H2O <=> Aldehyde + sn-Glycero-3-phosphoethanolamine (R03415, EC 3.3.2.2). Catalysed by alkenylglycerophosphocholine hydrolase: 111599426.
  N6,N6,N6-Trimethyl-L-lysine <=> (3S)-3-Hydroxy-N6,N6,N6-trimethyl-L-lysine. N6,N6,N6-Trimethyl-L-lysine + 2-Oxoglutarate + Oxygen <=> (3S)-3-Hydroxy-N6,N6,N6-trimethyl-L-lysine + Succinate + CO2 (R03451, EC 1.14.11.8). Catalysed by trimethyllysine dioxygenase: Tmlh (111595978).
  Phylloquinone <=> Vitamin K1 epoxide. Phylloquinone + Oxidized dithiothreitol + H2O <=> Vitamin K1 epoxide + Dithiothreitol (R03511, EC 1.17.4.4). Catalysed by vitamin-K-epoxide reductase (warfarin-sensitive): Vkor (111594945).
  Vitamin K1 epoxide <=> Phylloquinol. Gla protein + Vitamin K1 epoxide + H2O <=> Gla protein precursor + Phylloquinol + CO2 + Oxygen (R05144, EC 4.1.1.90). Catalysed by vitamin K-dependent gamma-carboxylase: 111602887.
  2-Hydroxyglutarate <=> 2-Oxoglutarate. 2-Hydroxyglutarate + FAD <=> 2-Oxoglutarate + FADH2 (R03534, EC 1.1.99.2). Catalysed by 2-hydroxyglutarate dehydrogenase: L2HGDH (111595763).
  Carbamate <=> Carbamoyl phosphate. ATP + Carbamate <=> ADP + Carbamoyl phosphate (R01395, EC 6.3.5.5). Catalysed by carbamoyl-phosphate synthase / aspartate carbamoyltransferase / dihydroorotase: rudimentary.
  Hydrogen selenide <=> Selenophosphoric acid. ATP + Hydrogen selenide + H2O <=> AMP + Selenophosphoric acid + Orthophosphate (R03595, EC 2.7.9.3). Catalysed by selenide, water dikinase: Sps2 (111592611), Sps1 (111593743).
  Selenophosphoric acid <=> L-Selenocysteinyl-tRNA(Sec). O-Phosphoseryl-tRNA(Sec) + Selenophosphoric acid + H2O <=> L-Selenocysteinyl-tRNA(Sec) + 2 Orthophosphate (R08224, EC 2.9.1.2). Catalysed by O-phospho-L-seryl-tRNASec:L-selenocysteinyl-tRNA synthase: 111604948.
  Linoleate <=> Phosphatidylcholine. Phosphatidylcholine + H2O <=> 1-Acyl-sn-glycero-3-phosphocholine + Linoleate (R07064, EC 3.1.1.4). Catalysed by secretory phospholipase A2: GIIIspla2, 111595241, GXIVsPLA2, sPLA2, 111597007, 111604043; calcium-independent phospholipase A2: iPLA2-VIA.
  Glutaminyl-tRNA <=> L-Glutamine. ATP + L-Glutamine + tRNA(Gln) <=> AMP + Diphosphate + Glutaminyl-tRNA (R03652, EC 6.1.1.18). Catalysed by glutaminyl-tRNA synthetase: GlnRS (111603548).
  L-Dopachrome <=> 5,6-Dihydroxyindole-2-carboxylate (R03673, EC 5.3.3.12). Catalysed by dopachrome tautomerase: 111594489.
  5,6-Dihydroxyindole <=> Indole-5,6-quinone. 2 5,6-Dihydroxyindole + Oxygen <=> 2 Indole-5,6-quinone + 2 H2O (R04884, EC 1.14.18.1). Catalysed by tyrosinase: 111597672.
  Aminoacetone <=> Methylglyoxal. Aminoacetone + H2O + Oxygen <=> Methylglyoxal + Ammonia + Hydrogen peroxide (R02529, EC 1.4.3.4). Catalysed by monoamine oxidase: shps.
  Tryparedoxin <=> Tryparedoxin disulfide. 2'-Deoxyribonucleoside diphosphate + Tryparedoxin disulfide + H2O <=> Ribonucleoside diphosphate + Tryparedoxin (R08363, EC 1.17.4.1). Catalysed by ribonucleoside-diphosphate reductase subunit M1: RnrL; ribonucleoside-diphosphate reductase subunit M2: RnrS.
